One subsystem of GCA_900106755.1 (dienerlab/2026_strain_course), a genome-scale metabolic model of an organism or community that the file does not name: 15 reactions and 14 genes.

- H2O + Chitobiose -> 2 N-Acetyl-D-glucosamine in the cytosol. chitobiose N-acetylglucosaminohydrolase (EC 3.2.1.52), encoded by FNNN01000001_1_321 or FNNN01000003_1_231 or FNNN01000003_1_232 or FNNN01000003_1_55 or FNNN01000005_1_84 or FNNN01000006_1_195 or FNNN01000014_1_111 or FNNN01000014_1_56 or FNNN01000034_1_18.
- Phosphoenolpyruvate + UDP-N-acetylglucosamine -> Phosphate + UDP-N-acetylglucosamine enolpyruvate in the cytosol. Phosphoenolpyruvate:UDP-N-acetyl-D-glucosamine 1-carboxyvinyl-transferase (EC 2.5.1.7), encoded by FNNN01000002_1_257.
- H+ + NADH + UDP-N-acetylglucosamine enolpyruvate -> NAD + UDP-MurNAc in the cytosol. UDP-N-acetylmuramate:NADP+ oxidoreductase (EC 1.3.1.98), encoded by FNNN01000013_1_133.
- H+ + NADPH + UDP-N-acetylglucosamine enolpyruvate -> NADP + UDP-MurNAc in the cytosol. UDP-N-acetylmuramate:NADP+ oxidoreductase (EC 1.3.1.98), encoded by FNNN01000013_1_133.
- H2O + GA2 -> LacCer + N-Acetyl-D-chondrosamine in the cytosol. beta-D-Galactosyl-1,4-beta-D-glucosylceramide N-acetylhexosaminohydrolase (EC 3.2.1.52), encoded by FNNN01000001_1_321 or FNNN01000003_1_231 or FNNN01000003_1_232 or FNNN01000003_1_55 or FNNN01000005_1_84 or FNNN01000006_1_195 or FNNN01000014_1_111 or FNNN01000014_1_56 or FNNN01000034_1_18.
- H2O + Globoside -> N-Acetyl-D-chondrosamine + Trihexosylceramide in the cytosol. Trihexosylceramide N-acetylhexosaminohydrolase (EC 3.2.1.52), encoded by FNNN01000001_1_321 or FNNN01000003_1_231 or FNNN01000003_1_232 or FNNN01000003_1_55 or FNNN01000005_1_84 or FNNN01000006_1_195 or FNNN01000014_1_111 or FNNN01000014_1_56 or FNNN01000034_1_18.
- H2O + N-Acetyl-D-galactosamine 6-phosphate <-> Acetate + D-Galactosamine 6-phosphate in the cytosol. N-Acetyl-D-galactosamine 6-phosphate amidohydrolase (EC 3.5.1.25), encoded by FNNN01000012_1_103 or FNNN01000012_1_104.
- H2O + GM2 -> N-Acetyl-D-chondrosamine + GM3 in the cytosol. N-Acetyl-D-galactosaminyl-(N-acetylneuraminyl)-D-galactosyl-D- glucosylceramide N-acetylhexosaminohydrolase (EC 3.2.1.52), encoded by FNNN01000001_1_321 or FNNN01000003_1_231 or FNNN01000003_1_232 or FNNN01000003_1_55 or FNNN01000005_1_84 or FNNN01000006_1_195 or FNNN01000014_1_111 or FNNN01000014_1_56 or FNNN01000034_1_18.
- H2O + MurNAc 6-phosphate -> H+ + D-Lactate + N-Acetyl-D-glucosamine 6-phosphate in the cytosol. N-acetylmuramate 6-phosphate hydro-lyase (N-acetyl-D-glucosamine 6-phosphate forming) (EC 4.2.1.126), encoded by FNNN01000006_1_122.
- H2O + N-Acetyl-D-glucosamine 6-phosphate -> Acetate + D-Glucosamine phosphate in the cytosol. N-Acetyl-D-glucosamine-6-phosphate amidohydrolase (EC 3.5.1.25), encoded by FNNN01000012_1_103 or FNNN01000012_1_104.
- H2O + Chitobiose -> 2 N-Acetyl-beta-D-glucosamine in the cytosol. chitobiose N-acetylglucosaminohydrolase (EC 3.2.1.52), encoded by FNNN01000001_1_321 or FNNN01000003_1_231 or FNNN01000003_1_232 or FNNN01000003_1_55 or FNNN01000005_1_84 or FNNN01000006_1_195 or FNNN01000014_1_111 or FNNN01000014_1_56 or FNNN01000034_1_18.
- H2O + GA2 -> LacCer + N-Acetyl-beta-D-galactosamine in the cytosol. beta-D-Galactosyl-1,4-beta-D-glucosylceramide N-acetylhexosaminohydrolase (EC 3.2.1.52), encoded by FNNN01000001_1_321 or FNNN01000003_1_231 or FNNN01000003_1_232 or FNNN01000003_1_55 or FNNN01000005_1_84 or FNNN01000006_1_195 or FNNN01000014_1_111 or FNNN01000014_1_56 or FNNN01000034_1_18.
- H2O + Globoside -> Trihexosylceramide + N-Acetyl-beta-D-galactosamine in the cytosol. Trihexosylceramide N-acetylhexosaminohydrolase (EC 3.2.1.52), encoded by FNNN01000001_1_321 or FNNN01000003_1_231 or FNNN01000003_1_232 or FNNN01000003_1_55 or FNNN01000005_1_84 or FNNN01000006_1_195 or FNNN01000014_1_111 or FNNN01000014_1_56 or FNNN01000034_1_18.
- H2O + GM2 -> GM3 + N-Acetyl-beta-D-galactosamine in the cytosol. N-Acetyl-D-galactosaminyl-(N-acetylneuraminyl)-D-galactosyl-D- glucosylceramide N-acetylhexosaminohydrolase (EC 3.2.1.52), encoded by FNNN01000001_1_321 or FNNN01000003_1_231 or FNNN01000003_1_232 or FNNN01000003_1_55 or FNNN01000005_1_84 or FNNN01000006_1_195 or FNNN01000014_1_111 or FNNN01000014_1_56 or FNNN01000034_1_18.
- H2O + 2-acetamido-3-O-[(1R)-1-carboxylatoethyl]-2-deoxy-6-O-phosphonato-beta-D-glucopyranose -> D-Lactate + N-Acetyl-D-glucosamine 6-phosphate in the cytosol. N-acetylmuramate 6-phosphate hydro-lyase (N-acetyl-D-glucosamine 6-phosphate forming) (EC 4.2.1.126), encoded by FNNN01000006_1_122.

Genes: FNNN01000001_1_321, FNNN01000003_1_231, FNNN01000003_1_232, FNNN01000003_1_55, FNNN01000005_1_84, FNNN01000006_1_195, FNNN01000014_1_111, FNNN01000014_1_56, FNNN01000034_1_18, FNNN01000002_1_257, FNNN01000012_1_103, FNNN01000012_1_104, FNNN01000013_1_133, FNNN01000006_1_122

Subsystem: peptidoglycan recycling I